Lactobacillus paracasei strain DPC2071 (Tjmoutinho/Lactobacillus), a genome-scale metabolic model of Lacticaseibacillus paracasei: subsystems with one or two reactions
The model file names no subsystems; reactions are grouped by the subsystem or pathway that their identifiers have in BiGG, VMH, KEGG or MetaCyc, so a group may be only a fragment of its pathway.

Biosynthesis of siderophore group nonribosomal peptides
1. Isochorismate pyruvate-hydrolase, EC 3.3.2.1
   H2O + Isochorismate => Pyruvate + 2,3-Dihydroxy-2,3-dihydrobenzoate  (cytosol)
   Genes: 1597__SBML_DOTrSBML_DOT__peg_._2784

Limonene and pinene degradation
1. trans-2-Methyl-5-isopropylhexa-2,5-dienal dehydrogenase, EC 1.2.1.-
   H2O + NAD + trans-2-Methyl-5-isopropylhexa-2,5-dienal <=> NADH + 2 H+ + trans-2-Methyl-5-isopropylhexa-2,5-dienoic acid  (cytosol)
   Genes: 1597__SBML_DOTrSBML_DOT__peg_._77
2. cis-2-Methyl-5-isopropylhexa-2,5-dienal dehydrogenase, EC 1.2.1.-
   H2O + NAD + cis-2-Methyl-5-isopropylhexa-2,5-dienal <=> NADH + 2 H+ + cis-2-Methyl-5-isopropylhexa-2,5-dienoic acid  (cytosol)
   Genes: 1597__SBML_DOTrSBML_DOT__peg_._77

S-adenosyl-L-methionine cycle I
1. S-ribosylhomocysteine lyase, EC 4.4.1.21
   S-Ribosylhomocysteine => Homocysteine + 4-5-dihydroxy-2-3-pentanedione  (cytosol)
   Genes: 1597__SBML_DOTrSBML_DOT__peg_._1071

superpathway of purines degradation in plants
1. Guanosine aminohydrolase, EC 3.5.4.15
   H2O + H+ + Guanosine <=> NH3 + Xanthosine  (cytosol)
   Genes: 1597__SBML_DOTrSBML_DOT__peg_._1488

glycerol-3-phosphate to cytochrome bo oxidase electron transfer
1. sn-glycerol 3-phosphate:ubiquinone-8 oxidoreductase, EC 1.1.5.3, 1.1.99.5
   Glycerol-3-phosphate + Ubiquinone-8 => Glycerone-phosphate + Ubiquinol-8  (cytosol)
   Genes: 1597__SBML_DOTrSBML_DOT__peg_._961
2. anaerobic glycerol-3-phosphate dehydrogenase, EC 1.1.5.3, 1.1.99.5
   Glycerol-3-phosphate + 2-Demethylmenaquinone 8 <=> Glycerone-phosphate + 2-Demethylmenaquinol 8  (cytosol)
   Genes: 1597__SBML_DOTrSBML_DOT__peg_._961

superpathway of (Kdo)2-lipid A biosynthesis
1. D-arabinose-5-phosphate aldose-ketose-isomerase, EC 5.3.1.13
   D-Arabinose5-phosphate <=> D-Ribulose5-phosphate  (cytosol)
   Genes: 1597__SBML_DOTrSBML_DOT__peg_._2691

(aminomethyl)phosphonate degradation
1. diphosphate phosphohydrolase, EC 3.6.1.1
   H2O + PPi => 2 Phosphate + H+  (cytosol)
   Genes: 1597__SBML_DOTrSBML_DOT__peg_._1473 or 1597__SBML_DOTrSBML_DOT__peg_._1586

Phosphonate and phosphinate metabolism
1. CTP:ethanolamine-phosphate cytidylyltransferase, EC 2.7.7.14
   CTP + Ciliatine <=> PPi + H+ + CMPciliatine  (cytosol)
   Genes: 1597__SBML_DOTrSBML_DOT__peg_._1749

2-deoxy-D-glucose 6-phosphate degradation
1. 2-deoxy-D-gluconate 3-dehydrogenase, EC 1.1.1.125
   NAD + 2-Deoxy-D-gluconate <=> NADH + H+ + 3-Dehydro-2-deoxy-D-gluconate  (cytosol)
   Genes: 1597__SBML_DOTrSBML_DOT__peg_._2692

pyruvate fermentation to opines
1. N-(D-1-carboxyethyl)-beta-alanine:NAD+ oxidoreductase (beta-alanine-forming), EC 1.5.1.26
   H2O + NAD + beta-Alanopine <=> NADH + Pyruvate + H+ + beta-Alanine  (cytosol)
   Genes: 1597__SBML_DOTrSBML_DOT__peg_._1439

Phenylalanine metabolism
1. acetaldehyde:NAD+ oxidoreductase (CoA-acetylating), EC 1.2.1.10
   NAD + CoA + Acetaldehyde <=> NADH + Acetyl-CoA + H+  (cytosol)
   Genes: 1597__SBML_DOTrSBML_DOT__peg_._1079
2. L-Phenylalanine:2-oxoglutarate aminotransferase, EC 2.6.1.1, 2.6.1.5, 2.6.1.57
   2-Oxoglutarate + L-Phenylalanine <=> L-Glutamate + Phenylpyruvate  (cytosol)
   Genes: (1597__SBML_DOTrSBML_DOT__peg_._2244 or 1597__SBML_DOTrSBML_DOT__peg_._582) or (1597__SBML_DOTrSBML_DOT__peg_._1486 or 1597__SBML_DOTrSBML_DOT__peg_._1496)

Fatty Acid Degradation
1. Acetyl-CoA:acetyl-CoA C-acetyltransferase, EC 2.3.1.9
   2 Acetyl-CoA <=> CoA + Acetoacetyl-CoA  (cytosol)
   Genes: 1597__SBML_DOTrSBML_DOT__peg_._1848 or 1597__SBML_DOTrSBML_DOT__peg_._1848
2. primary_alcohol:NAD+ oxidoreductase, EC 1.1.1.1, 1.1.1.71
   NAD + 1-Alcohol <=> NADH + H+ + RCHO  (cytosol)
   Genes: 1597__SBML_DOTrSBML_DOT__peg_._1079 or 1597__SBML_DOTrSBML_DOT__peg_._2309

Steroid biosynthesis
1. rxn07312, EC 2.1.1.41
   S-Adenosyl-L-methionine + Cycloartenol <=> S-Adenosyl-homocysteine + H+ + 24-Methylenecycloartanol  (cytosol)
   Genes: 1597__SBML_DOTrSBML_DOT__peg_._1438
2. S-Adenosyl-L-methionine:zymosterol C-methyltransferase, EC 2.1.1.41
   S-Adenosyl-L-methionine + Zymosterol <=> S-Adenosyl-homocysteine + H+ + Fecosterol  (cytosol)
   Genes: 1597__SBML_DOTrSBML_DOT__peg_._1438

fructan biosynthesis
1. sucrose:sucrose 1'-beta-D-fructosyltransferase, EC 2.4.1.99
   2 Sucrose <=> D-Glucose + 1F-beta-D-Fructosylsucrose  (cytosol)
   Genes: 1597__SBML_DOTrSBML_DOT__peg_._1866 or 1597__SBML_DOTrSBML_DOT__peg_._2805

glycerol degradation I
1. glycerol transport in/out via diffusion reversible
   Glycerol [cytosol] <=> Glycerol [extracellular]
   Genes: 1597__SBML_DOTrSBML_DOT__peg_._1105 or 1597__SBML_DOTrSBML_DOT__peg_._960

citrate lyase activation
1. ATP:3'-dephospho-CoA 5-triphosphoribosyltransferase, EC 2.4.2.52, 2.7.8.25
   ATP + Dephospho-CoA <=> Adenine + 2'-(5''-triphosphoribosyl)-3'-dephospho-CoA  (cytosol)
   Genes: 1597__SBML_DOTrSBML_DOT__peg_._1199

Clavulanic acid biosynthesis
1. rxn03762, EC 2.5.1.66
   L-Arginine + Glyceraldehyde3-phosphate <=> Phosphate + H+ + L-N2-(2-Carboxyethyl)arginine  (cytosol)
   Genes: 1597__SBML_DOTrSBML_DOT__peg_._643

Synthesis and degradation of ketone bodies
1. acetyl-CoA:acetoacetyl-CoA C-acetyltransferase (thioester-hydrolysing, carboxymethyl-forming), EC 2.3.3.10, 4.1.3.5
   H2O + Acetyl-CoA + Acetoacetyl-CoA => CoA + H+ + HMG-CoA  (cytosol)
   Genes: 1597__SBML_DOTrSBML_DOT__peg_._1846

Arachidonic acid metabolism
1. Glutathione: 15-HPETE oxidoreductase, EC 1.11.1.9
   2 GSH + 15(S)-HPETE <=> H2O + Oxidized glutathione + 15(S)-HETE  (cytosol)
   Genes: 1597__SBML_DOTrSBML_DOT__peg_._702
2. Glutathione: 5-HPETE oxidoreductase, EC 1.11.1.9
   2 GSH + 5(S)-HPETE <=> H2O + Oxidized glutathione + 5-HETE  (cytosol)
   Genes: 1597__SBML_DOTrSBML_DOT__peg_._702

Ether lipid metabolism
1. rxn07261, EC 2.7.8.1
   CMP + 2 H+ + Plasmenylethanolamine <=> CDPethanolamine + 1-Alkenyl-2-acylglycerol  (cytosol)
   Genes: 1597__SBML_DOTrSBML_DOT__peg_._1322
2. CDPethanolamine:1-alkyl-2-acylglycerol ethanolaminephosphotransferase, EC 2.7.8.1
   CDPethanolamine + 1-Alkyl-2-acylglycerol <=> CMP + 2 H+ + 1-Alkyl-2-acylglycerophosphoethanolamine  (cytosol)
   Genes: 1597__SBML_DOTrSBML_DOT__peg_._1322

Lipoic acid metabolism
1. ATP:lipoate adenylyltransferase, EC 2.7.7.63
   ATP + Lipoate <=> PPi + Lipoyl-AMP  (cytosol)
   Genes: 1597__SBML_DOTrSBML_DOT__peg_._1536

succinoglycan biosynthesis
1. UDP galactose:undecaprenyl-phosphate galactose phosphotransferase, EC 2.7.8.6
   UDP-galactose + Undecaprenylphosphate <=> UMP + alpha-D-Galactosyl-diphosphoundecaprenol  (cytosol)
   Genes: 1597__SBML_DOTrSBML_DOT__peg_._2081 or 1597__SBML_DOTrSBML_DOT__peg_._2128

Selenocompound metabolism
1. selenophosphate:L-seryl-tRNASec selenium transferase, EC 2.9.1.1
   H+ + Selenophosphate + L-Seryl-tRNA(Sec) <=> Phosphate + L-Selenocysteinyl-tRNA(Sec)  (cytosol)
   Genes: 1597__SBML_DOTrSBML_DOT__peg_._1755 or 1597__SBML_DOTrSBML_DOT__peg_._785

superoxide radicals degradation
1. Superoxide:superoxide oxidoreductase, EC 1.15.1.1
   2 H+ + 2 O2- => O2 + H2O2  (cytosol)
   Genes: 1597__SBML_DOTrSBML_DOT__peg_._1904

Polycyclic aromatic hydrocarbon degradation
1. rxn03921, EC 1.2.1.-
   H2O + NAD + 1-Hydroxy-2-naphthaldehyde <=> NADH + 2 H+ + 1-Hydroxy-2-naphthoate  (cytosol)
   Genes: 1597__SBML_DOTrSBML_DOT__peg_._77
2. 2-formylbenzoate:NAD+ oxidoreductase, EC 1.2.1.78
   H2O + NAD + o-Formylbenzoic acid <=> NADH + 2 H+ + Phthalate  (cytosol)
   Genes: 1597__SBML_DOTrSBML_DOT__peg_._77

Lysine degradation
1. 6-Amino-2-oxohexanoate cyclation
   2-Oxo-6-aminocaproate => H2O + H+ + delta1-Piperideine-2-carboxylate  (cytosol)
2. N2-(D-1-carboxylethyl)-L-lysine:NADP+ oxidoreductase (L-lysine-forming), EC 1.5.1.16
   H2O + NADP + Lysopine <=> NADPH + Pyruvate + L-Lysine + H+  (cytosol)
   Genes: 1597__SBML_DOTrSBML_DOT__peg_._1870

Flavone and flavonol biosynthesis
1. S-Adenosyl-L-methionine:5,7,4'-trihydroxyflavone 4'-O-methyltransferase, EC 2.1.1.75
   S-Adenosyl-L-methionine + Apigenin <=> S-Adenosyl-homocysteine + H+ + Acacetin  (cytosol)
   Genes: 1597__SBML_DOTrSBML_DOT__peg_._2196

rubber biosynthesis
1. Farnesyl diphosphate:Isopentenyl diphosphate farnesyl cistransferase, EC 2.5.1.-
   Isopentenyldiphosphate + Farnesyldiphosphate => PPi + H+ + trans,trans,cis-Geranylgeranyl diphosphate  (cytosol)
   Genes: 1597__SBML_DOTrSBML_DOT__peg_._1640

Nitrogen metabolism
1. nitrite:NADP+ oxidoreductase, EC 1.7.1.2, 1.7.1.3
   H2O + NADP + Nitrite <=> NADPH + H+ + Nitrate  (cytosol)
   Genes: 1597__SBML_DOTrSBML_DOT__peg_._719

sophoraflavanone G biosynthesis
1. dimethylallyl-diphosphate:leachianone-G 2''-dimethylallyltransferase, EC 2.5.1.71
   DMAPP + Leachianone G <=> PPi + H+ + Sophoraflavanone G  (cytosol)
   Genes: 1597__SBML_DOTrSBML_DOT__peg_._1716

glycerol degradation V
1. Phosphoenolpyruvate:glycerone phosphotransferase, EC 2.7.1.121
   Phosphoenolpyruvate + Glycerone <=> Pyruvate + Glycerone-phosphate  (cytosol)
   Genes: 1597__SBML_DOTrSBML_DOT__peg_._344 or 1597__SBML_DOTrSBML_DOT__peg_._344 or 1597__SBML_DOTrSBML_DOT__peg_._345 or 1597__SBML_DOTrSBML_DOT__peg_._346

heterolactic fermentation
1. rxn11040, EC 1.1.1.343, 1.1.1.44
   NAD + 6-Phospho-D-gluconate <=> NADH + CO2 + D-Ribulose5-phosphate  (cytosol)
   Genes: 1597__SBML_DOTrSBML_DOT__peg_._1742 or 1597__SBML_DOTrSBML_DOT__peg_._1992

ATP biosynthesis
1. F(1)-ATPase, EC 3.6.3.14, 7.1.2.2
   ADP [cytosol] + Phosphate [cytosol] + 4 H+ [extracellular] <=> H2O [cytosol] + ATP [cytosol] + 3 H+ [cytosol]
   Genes: 1597__SBML_DOTrSBML_DOT__peg_._1204 and 1597__SBML_DOTrSBML_DOT__peg_._1205 and 1597__SBML_DOTrSBML_DOT__peg_._1206 and 1597__SBML_DOTrSBML_DOT__peg_._1207 and 1597__SBML_DOTrSBML_DOT__peg_._1208

D-Alanine metabolism
1. alanine racemase, EC 5.1.1.1
   L-Alanine <=> D-Alanine  (cytosol)
   Genes: 1597__SBML_DOTrSBML_DOT__peg_._653 or 1597__SBML_DOTrSBML_DOT__peg_._1995
2. D-AlanineD-Alanine ligase (ADP-forming), EC 6.3.2.4
   ATP + 2 D-Alanine => ADP + Phosphate + H+ + Ala-Ala  (cytosol)

Lipopolysaccharide biosynthesis
1. CTP:3-deoxy-D-manno-octulosonate cytidylyltransferase, EC 2.7.7.38
   CTP + KDO => PPi + H+ + CMP-KDO  (cytosol)
   Genes: 1597__SBML_DOTrSBML_DOT__peg_._1639

superpathway of methylglyoxal degradation
1. D-lactate dehydrogenase, EC 1.1.-.-, 1.1.2.4, 1.1.5.-
   D-Lactate + Ubiquinone-8 => Pyruvate + Ubiquinol-8  (cytosol)
   Genes: 1597__SBML_DOTrSBML_DOT__peg_._117 or 1597__SBML_DOTrSBML_DOT__peg_._2243

dibenzothiophene desulfurization
1. 2'-hydroxybiphenyl-2-sulfinate sulfohydrolase, EC 3.13.1.3
   H2O + 2'-Hydroxybiphenyl-2-sulfinate <=> Sulfite + 2-Biphenylol  (cytosol)
   Genes: 1597__SBML_DOTrSBML_DOT__peg_._2677 or 1597__SBML_DOTrSBML_DOT__peg_._790

lactose degradation II
1. 3-Ketolactose galactohydrolase, EC 3.2.1.23
   H2O + 3-Ketolactose <=> beta-D-Glucose + 3-Keto-beta-D-galactose  (cytosol)
   Genes: 1597__SBML_DOTrSBML_DOT__peg_._210

Carotenoid biosynthesis
1. violaxanthin-neoxanthin isomerase (epoxide-opening), EC 5.3.99.9
   Violaxanthin <=> Neoxanthin  (cytosol)
   Genes: 1597__SBML_DOTrSBML_DOT__peg_._2221 or 1597__SBML_DOTrSBML_DOT__peg_._2436
2. violaxanthin-neoxanthin isomerase (epoxide-opening), EC 5.3.99.9
   9'-cis-Neoxanthin <=> 9-cis-Violaxanthin  (cytosol)
   Genes: 1597__SBML_DOTrSBML_DOT__peg_._2221 or 1597__SBML_DOTrSBML_DOT__peg_._2436

Cyanoamino acid metabolism
1. (Z)-phenylacetaldehyde-oxime hydro-lyase, EC 4.99.1.7
   (Z)-Phenylacetaldehyde oxime <=> H2O + Benzyl cyanide  (cytosol)
   Genes: 1597__SBML_DOTrSBML_DOT__peg_._653

ophiobolin F biosynthesis
1. geranylgeranyl-diphosphate:isopentenyl-diphosphate transtransferase, EC 2.5.1.81
   Isopentenyldiphosphate + Geranylgeranyl diphosphate => PPi + H+ + pendp  (cytosol)
   Genes: (1597__SBML_DOTrSBML_DOT__peg_._2253 or 1597__SBML_DOTrSBML_DOT__peg_._2399) or 1597__SBML_DOTrSBML_DOT__peg_._2398

Metabolism of xenobiotics by cytochrome P450
1. Trichloroethanol:NAD+ oxidoreductase, EC 1.1.1.1
   NADH + H+ + Chloral hydrate <=> H2O + NAD + Trichloroethanol  (cytosol)
   Genes: 1597__SBML_DOTrSBML_DOT__peg_._1079 or 1597__SBML_DOTrSBML_DOT__peg_._2309

Glycosphingolipid biosynthesis - ganglio series
1. CMP-N-acetylneuraminate:alpha-N-acetylneuraminyl-2,3-beta-D-galactoside alpha-2,8-N-acetylneuraminyltransferase, EC 2.4.99.8
   CMP-N-acetylneuraminate + GM3 <=> CMP + H+ + GD3  (cytosol)
   Genes: 1597__SBML_DOTrSBML_DOT__peg_._1696
2. D-Galactosyl-N-acetyl-D-galactosaminyl-(N-acetylneuraminyl)-D- galactosyl-D-glucosylceramide galactohydrolase, EC 3.2.1.23
   H2O + GM1 <=> Galactose + GM2  (cytosol)
   Genes: 1597__SBML_DOTrSBML_DOT__peg_._210

Benzoate degradation
1. 4-Carboxymuconolactone carboxy-lyase, EC 4.1.1.44
   H+ + 4-Carboxymuconolactone => CO2 + 3-oxoadipate-enol-lactone  (cytosol)
   Genes: 1597__SBML_DOTrSBML_DOT__peg_._1255 or 1597__SBML_DOTrSBML_DOT__peg_._1256
2. 4-hydroxybenzoate,NADH:oxygen oxidoreductase (1-hydroxylating, decarboxylating), EC 1.14.13.64
   H2O + NAD + CO2 + Quinol => NADH + O2 + 2 H+ + 4-Hydroxybenzoate  (cytosol)

long-chain fatty acid activation
1. acyl-coenzyme A ligase, EC 6.2.1.3
   ATP + CoA + ocdca => PPi + AMP + H+ + strcoa  (cytosol)
   Genes: 1597__SBML_DOTrSBML_DOT__peg_._2544
2. acyl-coenzyme A ligase, EC 6.2.1.3
   ATP + CoA + Myristic acid => PPi + AMP + H+ + Myristoyl-CoA  (cytosol)
   Genes: 1597__SBML_DOTrSBML_DOT__peg_._2544

vicianin bioactivation
1. rxn02604, EC 3.2.1.119
   Mandelonitrile + Vicianose <=> H2O + (R)-Vicianin  (cytosol)
   Genes: 1597__SBML_DOTrSBML_DOT__peg_._2704

L-lysine biosynthesis V
1. rxn04658, EC 1.2.1.-
   NADPH + H+ + N2-Acetyl-L-aminoadipyl-delta-phosphate => NADP + Phosphate + N2-Acetyl-L-aminoadipate semialdehyde  (cytosol)
   Genes: 1597__SBML_DOTrSBML_DOT__peg_._77

superpathway of cytosolic glycolysis (plants), pyruvate dehydrogenase and TCA cycle
1. 2-Oxoglutarate dehydrogenase complex, EC 1.2.1.M9, 1.2.4.2, 1.8.1.4
   NAD + CoA + 2-Oxoglutarate <=> NADH + CO2 + Succinyl-CoA  (cytosol)
   Genes: 1597__SBML_DOTrSBML_DOT__peg_._355

Drug metabolism - other enzymes
1. 5-fluorouridine monophosphate:diphosphate phospho-alpha-D-ribosyl-transferase, EC 2.4.2.10
   PRPP + 5-FU <=> PPi + 5-Fluorouridine monophosphate  (cytosol)
   Genes: 1597__SBML_DOTrSBML_DOT__peg_._1812
2. 5'-deoxy-5-fluorocytidine aminohydrolase, EC 3.5.4.5
   H2O + H+ + 5'-Deoxy-5-fluorocytidine <=> NH3 + Doxifluridine  (cytosol)
   Genes: 1597__SBML_DOTrSBML_DOT__peg_._1699

C5-Branched dibasic acid metabolism
1. methyloxaloacetate carboxy-lyase (2-oxobutanoate-forming), EC 4.1.1.3
   CO2 + 2-Oxobutyrate <=> H+ + Methyloxaloacetate  (cytosol)
   Genes: 1597__SBML_DOTrSBML_DOT__peg_._1556

Tyrosine metabolism
1. 4-Hydroxyphenylpyruvate:oxygen oxidoreductase (decarboxylating), EC 1.2.3.13
   O2 + 2 p-hydroxyphenylpyruvate <=> 2 CO2 + 2 4-Hydroxyphenylacetate  (cytosol)
   Genes: 1597__SBML_DOTrSBML_DOT__peg_._1844 or 1597__SBML_DOTrSBML_DOT__peg_._2229
2. 3,4-Dihydroxyphenylethyleneglycol:NAD+ oxidoreductase, EC 1.1.1.1
   NAD + 3,4-Dihydroxyphenylethyleneglycol <=> NADH + H+ + 3,4-Dihydroxymandelaldehyde  (cytosol)
   Genes: 1597__SBML_DOTrSBML_DOT__peg_._1079 or 1597__SBML_DOTrSBML_DOT__peg_._2309

sedoheptulose bisphosphate bypass
1. ATP:Sedoheptulose 7-phosphate 1-phosphotransferase, EC 2.7.1.11
   ATP + Sedoheptulose7-phosphate <=> ADP + H+ + Sedoheptulose 1,7-bisphosphate  (cytosol)
   Genes: 1597__SBML_DOTrSBML_DOT__peg_._1415 or 1597__SBML_DOTrSBML_DOT__peg_._1247

Polyketide sugar unit biosynthesis
1. dTDP-4-amino-4,6-dideoxy-D-glucose ammonia-lyase(dTDP-3-oxo-4,6-dideoxy-D-glucose-forming), EC 4.3.1.-
   dTDP-4-amino-4,6-dideoxy-D-glucose <=> NH3 + dTDP-3-oxo-4,6-dideoxy-D-glucose  (cytosol)
   Genes: 1597__SBML_DOTrSBML_DOT__peg_._274

pentose phosphate pathway (oxidative branch) I
1. D-glucose-6-phosphate:NADP+ 1-oxidoreductase, EC 1.1.1.363, 1.1.1.49
   NADP + D-glucose-6-phosphate <=> NADPH + H+ + 6-phospho-D-glucono-1-5-lactone  (cytosol)
   Genes: 1597__SBML_DOTrSBML_DOT__peg_._1081

2'-deoxymugineic acid phytosiderophore biosynthesis
1. S-adenosyl-L-methionine:S-adenosyl-L-methionine 3-amino-3-carboxypropyltransferase, EC 2.5.1.43
   3 S-Adenosyl-L-methionine <=> 4 H+ + 3 5-Methylthioadenosine + Nicotianamine  (cytosol)
   Genes: 1597__SBML_DOTrSBML_DOT__peg_._394

superpathway of pentose and pentitol degradation
1. D-Arabinonate hydro-lyase, EC 4.2.1.5
   D-Arabinonate <=> H2O + 2-Dehydro-3-deoxy-D-xylonate  (cytosol)
   Genes: 1597__SBML_DOTrSBML_DOT__peg_._341

superpathway of chorismate metabolism
1. 1,4-dihydroxy-2-naphthoate octaprenyltransferase, EC 2.5.1.74
   1-4-Dihydroxy-2-naphthoate + Farnesylfarnesylgeraniol => CO2 + PPi + 2-Demethylmenaquinol 8  (cytosol)
2. S-adenosylmethione:2-demthylmenaquinole methyltransferase (menaquinone 8), EC 2.1.1.163
   S-Adenosyl-L-methionine + 2-Demethylmenaquinol 8 => S-Adenosyl-homocysteine + H+ + Menaquinol 8  (cytosol)

enterobacterial common antigen biosynthesis
1. UDP-N-acetyl-D-glucosamine:undecaprenyl-phosphate N-acetyl-D-glucosamine phosphotransferase, EC 2.7.8.33
   UDP-N-acetylglucosamine + Undecaprenylphosphate => UMP + Undecaprenyl diphospho N-acetyl-glucosamine  (cytosol)

poly(ribitol phosphate) wall teichoic acid biosynthesis I (B. subtilis)
1. UDP-N-acetyl-D-mannosamine:N-acetyl-beta-D-glucosaminyldiphosphoundecaprenol beta-1,4-N-acetylmannosaminyltransferase, EC 2.4.1.187
   UDP-N-acetyl-D-mannosamine + Undecaprenyl diphospho N-acetyl-glucosamine => UDP + N-Acetyl-beta-D-mannosaminyl-1,4-N-acetyl-D- glucosaminyldiphosphoundecaprenol  (cytosol)